One subsystem of 1522315.4 (emmamglass/ProbioticsAndWomensHealth), a genome-scale metabolic model of Numidum massiliense: 4 reactions and 4 genes.
The model file names no subsystems; reactions are grouped by the subsystem or pathway that their identifiers have in BiGG, VMH, KEGG or MetaCyc, so a group may be only a fragment of its pathway.
Identifiers like samy:DB32_002248 are KEGG genes, often of other species, which seem to stand in for this genome's matching genes.

1. Androsta-1,4-Diene-3,17-Dione,Nadh:Oxygen Oxidoreductase (9Alpha-Hydroxylating), EC 1.14.13.142
   1,4-Androstadiene-3,17-dione + NADH + O2 + H+ → 9alpha-Hydroxyandrosta-1,4-diene-3,17-dione + H2O + NAD  (cytosol)
   Genes: samy:DB32_002248 or mauu:NCTC10437_03926

2. 3-Hydroxy-9,10-Secoandrosta-1,3,5(10)-Triene-9,17-Dione,Fmnh2:Oxygen Oxidoreductase, EC 1.14.14.12
   3-HSA + O2 + FMNH2 → 3,4-Dihydroxy-9,10-secoandrosta-1,3,5(10)-triene-9,17-dione + H2O + FMN  (cytosol)
   Genes: tro:trd_A0928

3. epiandrosterone:NAD+ oxidoreductase, EC 1.1.1.51
   Epiandrosterone + NAD ⇌ Androstanedione + NADH + H+  (cytosol)
   Genes: kna:B0W47_14495

4. Dehydroepiandrosterone:Nad+ Oxidoreductase, EC 1.1.1.145, 1.1.1.51
   NAD + DHA ⇌ 5-Androstene-3,17-dione + NADH + H+  (cytosol)
   Genes: kna:B0W47_14495

Genes: samy:DB32_002248, mauu:NCTC10437_03926, tro:trd_A0928, kna:B0W47_14495

Subsystem: Steroid degradation